Pyruvate metabolism in Dermabacter vaginalis
Subsystem of 1630135.4 (emmamglass/ProbioticsAndWomensHealth), a genome-scale metabolic model of Dermabacter vaginalis. It holds 11 reactions and 18 genes.
The model file names no subsystems; reactions are grouped by the subsystem or pathway that their identifiers have in BiGG, VMH, KEGG or MetaCyc, so a group may be only a fragment of its pathway.
Identifiers like cui:AFK65_04160 are KEGG genes, often of other species, which seem to stand in for this genome's matching genes.

reaction | equation | compartment | EC | gene rule | PMID
Glyoxalase Ii | (R)-S-Lactoylglutathione + H2O <=> GSH + D-Lactate + H+ | cytosol | 3.1.2.6 | cui:AFK65_04160 or dva:DAD186_20680 or barc:AOA65_0645 or dfg:B0537_04190 or dva:DAD186_09530 or srn:A4G23_00261 | -
(R)-S-Lactoylglutathione methylglyoxal-lyase (isomerizing) | (R)-S-Lactoylglutathione <=> 2-Oxopropanal + GSH | cytosol | 4.4.1.5 | rtn:A6122_0786 or fte:Fluta_2908 | -
D-Lactaldehyde Dehydrogenase | D-Lactaldehyde + NAD <=> NADH + H+ + 2-Oxopropanal | cytosol | 1.1.1.21, 1.1.1.78, 1.1.1.79 | are:AL755_14445 | -
Lactate Racemase | L-Lactate <=> D-Lactate | cytosol | 5.1.2.1 | dva:DAD186_03270 | -
(S)-Malate:(acceptor) oxidoreductase | L-Malate + FAD <=> Oxaloacetate + FADH2 | cytosol | 1.1.5.4 | dva:DAD186_08740 | -
Phosphoenolpyruvate Carboxylase | Phosphoenolpyruvate + H2O + CO2 <=> Oxaloacetate + Phosphate + H+ | cytosol | 4.1.1.31 | dva:DAD186_19590 | -
'malic' enzyme | NAD + L-Malate <=> NADH + CO2 + Pyruvate | cytosol | 1.1.1.38, 1.1.1.39 | dva:DAD186_14700 | -
NTP:pyruvate O2-phosphotransferase | NTP + Pyruvate <=> NDP + Phosphoenolpyruvate + H+ | cytosol | 2.7.1.40 | dva:DAD186_11630 | -
Ppdk | ATP + Phosphate + Pyruvate => PPi + AMP + Phosphoenolpyruvate + 2 H+ | cytosol | 2.7.9.1 | dva:DAD186_18440 | -
Pyruvate Formate Lyase | CoA + Pyruvate <=> Acetyl-CoA + Formate | cytosol | 2.3.1.54 | dva:DAD186_05750 or dva:DAD186_05760 | -
Pyruvate:Ubiquinone Oxidoreductase | Ferricytochrome b1 + H2O + Pyruvate <=> Ferrocytochrome b1 + CO2 + Acetate + 2 H+ | cytosol | 1.2.5.1 | dva:DAD186_20700 | -